A KEGG organism pathway
Organism: Granulicella sp. 5B5 (Prokaryotes > Bacteria > Acidobacteriota > Granulicella)
Derived from the reference map by orthology, which does not show that the pathway is active here.

## Reaction sequence 1 (genes listed for only part of it)
(1) Acetyl-CoA + Oxaloacetate <=> Citrate. Citrate + CoA <=> Acetyl-CoA + H2O + Oxaloacetate (R00351, EC 2.3.3.1, 2.3.3.5). Catalysed by citrate synthase: GOB94_14895.
(2) Citrate <=> cis-Aconitate. Citrate <=> cis-Aconitate + H2O (R01325, EC 4.2.1.3). Catalysed by aconitate hydratase: acnA (GOB94_07500).
(3) cis-Aconitate <=> Isocitrate. Isocitrate <=> cis-Aconitate + H2O (R01900, EC 4.2.1.3). Catalysed by aconitate hydratase: acnA.
(4) Isocitrate => Glyoxylate. Reaction R00479. No gene is listed for this step.
(5) Acetyl-CoA + Glyoxylate <=> (S)-Malate. (S)-Malate + CoA <=> Acetyl-CoA + H2O + Glyoxylate (R00472, EC 2.3.3.9). Catalysed by malate synthase: aceB (GOB94_01930).
(6) (S)-Malate <=> Oxaloacetate. (S)-Malate + NAD+ <=> Oxaloacetate + NADH + H+ (R00342, EC 1.1.1.37). Catalysed by malate dehydrogenase: mdh (GOB94_02855).

## Further reactions
- Glycolate + Oxygen <=> Glyoxylate + Hydrogen peroxide (R00475, EC 1.1.3.15). Catalysed by glycolate dehydrogenase FAD-linked subunit: GOB94_01910; glycolate dehydrogenase FAD-binding subunit: GOB94_01915.
- Glycine => L-Serine. 5,10-Methylenetetrahydrofolate + Glycine + H2O <=> Tetrahydrofolate + L-Serine (R00945, EC 2.1.2.1). Catalysed by glycine hydroxymethyltransferase: GOB94_08580.
- Glycine => Ammonia. Glycine + Tetrahydrofolate + NAD+ <=> 5,10-Methylenetetrahydrofolate + Ammonia + CO2 + NADH + H+ (R01221, EC 1.4.1.27). Catalysed by glycine cleavage system P protein (glycine dehydrogenase) subunit 1: GOB94_12975; glycine cleavage system P protein (glycine dehydrogenase) subunit 2: GOB94_12965; dihydrolipoyl dehydrogenase: lpdA (GOB94_09260); glycine cleavage system T protein (aminomethyltransferase): gcvT (GOB94_13005); glycine cleavage system H protein: gcvH (GOB94_12980).
- Oxalate => Formate. Oxalate <=> Formate + CO2 (R00522, EC 4.1.1.2). Catalysed by oxalate decarboxylase: GOB94_06455, GOB94_10210.
- Formate <=> CO2. Formate + NAD+ <=> H+ + CO2 + NADH (R00519, EC 1.17.1.9). Catalysed by formate dehydrogenase major subunit: GOB94_10280.
- Glycolate => Glyoxylate. Glycolate + Acceptor <=> Glyoxylate + Reduced acceptor (R00476, EC 1.1.99.14). Catalysed by glycolate dehydrogenase FAD-linked subunit: GOB94_01910; glycolate dehydrogenase FAD-binding subunit: GOB94_01915.
- L-Glutamate => L-Glutamine. ATP + L-Glutamate + Ammonia <=> ADP + Orthophosphate + L-Glutamine (R00253, EC 6.3.1.2). Catalysed by glutamine synthetase: GOB94_02865.
- L-Glutamine + 2-Oxoglutarate => L-Glutamate. 2 L-Glutamate + 2 Oxidized ferredoxin <=> L-Glutamine + 2-Oxoglutarate + 2 Reduced ferredoxin + 2 H+ (R00021, EC 1.4.7.1). Catalysed by glutamate synthase (ferredoxin): GOB94_02530.
- Acetate => Acetyl-CoA. ATP + Acetate + CoA <=> AMP + Diphosphate + Acetyl-CoA (R00235, EC 6.2.1.1). Catalysed by acetyl-CoA synthetase: acs (GOB94_04610).
- 4-Hydroxy-2-oxoglutarate <=> Pyruvate + Glyoxylate (R00470, EC 4.1.3.42). Catalysed by 2-dehydro-3-deoxyphosphogluconate aldolase / (4S)-4-hydroxy-2-oxoglutarate aldolase: eda (GOB94_03615).

## Compounds on the reference map, across all species
Oxygen; CO2; Ammonia; Pyruvate; Acetyl-CoA; L-Glutamate; 2-Oxoglutarate; Hydrogen peroxide; Acetate; Oxaloacetate; Glycine; Succinate; Glyoxylate; Formate; L-Glutamine; L-Serine; Succinyl-CoA; Propanoyl-CoA; Glycerone phosphate; Butanoyl-CoA; (S)-Malate; Citrate; Glycolate; Hydroxypyruvate; 3-Phospho-D-glycerate; Oxalate; D-Glycerate; Glycolaldehyde; Isocitrate; Oxalyl-CoA; Acetoacetyl-CoA; cis-Aconitate; meso-Tartaric acid; 2-Phospho-D-glycerate; (S)-Methylmalonyl-CoA; Formyl-CoA; Crotonoyl-CoA; Pentanoyl-CoA; (R,R)-Tartaric acid; Dihydroxyfumarate; 2-Phosphoglycolate; 4-Hydroxy-2-oxoglutarate; 2-Hydroxy-3-oxopropanoate; D-Ribulose 1,5-bisphosphate; (R)-Methylmalonyl-CoA; Ethylene glycol; Mesaconate; 3-Ethylmalate; 3-Oxalomalate; 3-Propylmalate; Formyl phosphate; 2-Hydroxy-3-oxoadipate; 2-Hydroxy-3-oxosuccinate; trans-2,3-Epoxysuccinate; (R)-3-Hydroxybutanoyl-CoA; L-threo-3-Methylaspartate; L-Malyl-CoA; L-erythro-3-Methylmalyl-CoA; 2-Methylfumaryl-CoA; N-Formylderivatives; (2S)-Ethylmalonyl-CoA; (2S)-Methylsuccinyl-CoA; (2R)-Ethylmalonyl-CoA; D-Ribulose 1-phosphate

Name of this pathway: Glyoxylate and dicarboxylate metabolism - Granulicella sp. 5B5
KEGG pathway grb00630
Class: Metabolism > Carbohydrate metabolism

## Modules complete in this genome
- Glycine cleavage system (M00621)

## Related pathways
- Glycolysis / Gluconeogenesis; Citrate cycle (TCA cycle); Pentose phosphate pathway; Ascorbate and aldarate metabolism; Fatty acid degradation; Purine metabolism; Alanine, aspartate and glutamate metabolism; Glycine, serine and threonine metabolism; Pyruvate metabolism; Carbon fixation by Calvin cycle; Vitamin B6 metabolism; Nitrogen metabolism
